Nitrogen metabolism in Bacillus mycoides AH603
Subsystem of AGORA2 Bacillus mycoides AH603, a genome-scale metabolic model of Bacillus mycoides AH603, version 2.01. It holds 6 reactions and 5 genes.

- Cyanate + Water => Carbamate in the cytosol. carbamate hydro-lyase (EC 4.2.1.104), encoded by WP_001081567.1 or BCERE0026_RS23975.
- Carbamate + 2 proton <=> Carbon dioxide + Ammonium in the cytosol. carbamate hydro-lyase (EC 4.2.1.104), encoded by BCERE0026_RS23975 or WP_001081567.1.
- Cyanate + proton + Bicarbonate <=> Carbamate + Carbon dioxide in the cytosol. Cyanate C-N-lyase, encoded by WP_001081567.1 or BCERE0026_RS23975.
- Water + Nicotinamide adenine dinucleotide + Ammonium <=> 2 proton + Hydroxylamine + Nicotinamide adenine dinucleotide - reduced in the cytosol. NADH:hydroxylamine oxidoreductase, encoded by WP_033707027.1 or BCERE0026_RS15500.
- Nicotinamide adenine dinucleotide - reduced + 2 Nitric oxide + 2 O2 => proton + Nicotinamide adenine dinucleotide + 2 Nitrate in the cytosol. nitric oxide dioxygenase (EC 1.14.12.17), encoded by 526990.3.3367_87.peg.
- Nicotinamide adenine dinucleotide phosphate - reduced + 2 Nitric oxide + 2 O2 => proton + Nicotinamide adenine dinucleotide phosphate + 2 Nitrate in the cytosol. nitric oxide dioxygenase (EC 1.14.12.17), encoded by 526990.3.3367_87.peg.

Genes: WP_001081567.1, BCERE0026_RS23975, WP_033707027.1, BCERE0026_RS15500, 526990.3.3367_87.peg